One subsystem of 40545.0 (lanl/friendlyNets), a genome-scale metabolic model of Sutterella wadsworthensis: 4 reactions and 3 genes.
The model file names no subsystems; reactions are grouped by the subsystem or pathway that their identifiers have in BiGG, VMH, KEGG or MetaCyc, so a group may be only a fragment of its pathway.

- (S)-3-Hydroxybutyryl-CoA + NAD <=> Acetoacetyl-CoA + NADH + H+ in the cytosol. (S)-3-Hydroxybutanoyl-CoA:NAD+ oxidoreductase (EC 1.1.1.211, 1.1.1.35), encoded by QQS89667.1.
- 2 Acetyl-CoA <=> CoA + Acetoacetyl-CoA in the cytosol. Acetyl-CoA:acetyl-CoA C-acetyltransferase (EC 2.3.1.9), encoded by QQS89711.1.
- (S)-3-Hydroxybutyryl-CoA <=> H2O + Crotonyl-CoA in the cytosol. (S)-3-Hydroxybutanoyl-CoA hydro-lyase (EC 4.2.1.-, 4.2.1.17, 4.2.1.55), encoded by QQS89667.1.
- Crotonyl-CoA + FADH2 => FAD + H+ + Butyryl-CoA in the cytosol. Butanoyl-CoA:oxygen 2-oxidoreductase (EC 1.3.3.6, 1.3.8.1, 1.3.99.-), encoded by QQS90434.1.

Genes: QQS89667.1, QQS89711.1, QQS90434.1

Subsystem: Fatty Acid Degradation